One subsystem of SRR9220534.asm1 (Gibbons-Lab/2021_microbiome_course_data), a genome-scale metabolic model of an organism or community that the file does not name: 16 reactions and 16 genes.
The model file names no subsystems; reactions are grouped by the subsystem or pathway that their identifiers have in BiGG, VMH, KEGG or MetaCyc, so a group may be only a fragment of its pathway.

- Acetyl-CoA + H2O + 2,3,4,5-Tetrahydrodipicolinate <-> N Acetyl L 2 amino 6 oxopimelate + CoA in the cytosol. Tetrahydrodipicolinate acetyltransferase (EC 2.3.1.-, 2.3.1.89), encoded by k141_97_58.
- N Acetyl L 2 amino 6 oxopimelate + L-Glutamate -> N6 Acetyl LL 2 6 diaminopimelate + 2-Oxoglutarate in the cytosol. Acetyl L L diaminopimelate aminotransferase, encoded by k141_41_49.
- N6 Acetyl LL 2 6 diaminopimelate + H2O <-> LL-2,6-Diaminoheptanedioate + Acetate in the cytosol. N6 acetyl LL 2 6 diaminoheptanedioate amidohydrolase, encoded by k141_20_164.
- L-Glutamate + 3-(Imidazol-4-yl)-2-oxopropyl phosphate <-> 2-Oxoglutarate + L-Histidinol phosphate in the cytosol. Histidinol phosphate transaminase (EC 2.6.1.9), encoded by k141_68_223.
- 2-Oxoglutarate + L Ornithine -> L-Glutamate 5-semialdehyde + L-Glutamate in the cytosol. Ornithine transaminase (EC 2.6.1.13), encoded by k141_108_459.
- Reduced glutathione + H2O <-> Cys Gly + L-Glutamate in the extracellular space. Gamma glutamyltransferase (EC 3.4.19.13), encoded by k141_25_89.
- L-Glutamine + 5-[(5-phospho-1-deoxyribulos-1-ylamino)methylideneamino]-1-(5-phosphoribosyl)imidazole-4-carboxamide -> 5-Amino-1-(5-Phospho-D-ribosyl)imidazole-4-carboxamide + D-erythro-1-(Imidazol-4-yl)glycerol 3-phosphate + L-Glutamate + H+ in the cytosol. Imidazole glycerol 3 phosphate synthase (EC 2.4.2.-, 4.1.3.-), encoded by k141_68_219 or (k141_68_219 and k141_68_221).
- D-erythro-1-(Imidazol-4-yl)glycerol 3-phosphate -> H2O + 3-(Imidazol-4-yl)-2-oxopropyl phosphate in the cytosol. Imidazoleglycerol phosphate dehydratase (EC 4.2.1.19), encoded by k141_68_222.
- L Methionine S oxide + Reduced thioredoxin -> H2O + L-Methionine + Oxidized thioredoxin in the cytosol. L methionine S oxide reductase  trdrd (EC 1.8.4.13, 1.8.4.14), encoded by k141_90_17.
- Hydrogen peroxide + L-Methionine -> H2O + L methionine R oxide in the cytosol. L methionine R oxide  H2O2, encoded by k141_37_193.
- L methionine R oxide + Reduced thioredoxin -> H2O + L-Methionine + Oxidized thioredoxin in the cytosol. L methionine R oxide reductase  trdrd, encoded by k141_37_193.
- Carbamoyl phosphate + L Ornithine <-> L-Citrulline + H+ + Phosphate in the cytosol. Ornithine carbamoyltransferase (EC 2.1.3.3), encoded by k141_48_129 or k141_48_135.
- H2O + 1-(5-Phosphoribosyl)-AMP -> 1-(5-Phosphoribosyl)-5-[(5-phosphoribosylamino)methylideneamino]imidazole-4-carboxamide in the cytosol. Phosphoribosyl AMP cyclohydrolase (EC 3.5.4.19), encoded by k141_68_218.
- Methanethiol + O-Succinyl-L-homoserine -> H+ + L-Methionine + Succinate in the cytosol. O succinylhomoserine lyase  methanethiol (EC 4.2.99.9), encoded by k141_46_72.
- L-Cysteine + H2O -> Hydrogen sulfide + Ammonium + Pyruvate in the cytosol. Tryptophanase  L cysteine (EC 4.4.1.1, 4.4.1.28, 4.4.1.8), encoded by k141_46_72.
- 2-keto-4-methylthiobutyrate + L-Aspartate -> L-Methionine + Oxaloacetate in the cytosol. 2 keto 4 methylthiobutyrate transamination, encoded by k141_64_115.

Genes: k141_20_164, k141_97_58, k141_41_49, k141_25_89, k141_68_223, k141_68_219, k141_68_221, k141_68_222, k141_37_193, k141_90_17, k141_48_129, k141_48_135, k141_108_459, k141_68_218, k141_46_72, k141_64_115

Subsystem: Amino acids and related molecules